One subsystem of Generated by homology with MetaCyc database (JunGeng/Microbiota-D3), a genome-scale metabolic model of Alistipes putredinis DSM 17216: 3 reactions and 3 genes.

1. teichuronic acid transporter
   →
   Genes: ALIPUT_RS06265

2. UDP-glucose 6-dehydrogenase;UDP-glucose dehydrogenase, EC 1.1.1.22
   UDP-alpha-D-glucose + 2 NAD+ + H2O → 2 NADH + 3 H+ + UDP-alpha-D-glucuronate  (system)
   Genes: ALIPUT_RS01190

3. UDP-N-acetylglucosamine C4-epimerase;UDP-N-acetylgalactosamine 4-epimerase;UDP-N-acetylglucosamine 4-epimerase;UDP-N-acetylglucosamine 4'-epimerase;UDP-N-acetyl-glucosamine 4-epimerase, EC 5.1.3.7
   UDP-N-acetyl-alpha-D-glucosamine ⇌ UDP-N-acetyl-alpha-D-galactosamine  (system)
   Genes: galE

Genes: ALIPUT_RS06265, ALIPUT_RS01190, galE

Subsystem: teichuronic acid biosynthesis (B. subtilis 168)